Path2Models BMID000000140397: Chlorocyclohexane and chlorobenzene degradation
Organism: Edwardsiella tarda (strain EIB202)
1 reaction and 1 gene.
The model assigns no subsystems; reactions are grouped by the KEGG pathway of their KEGG reaction, so a group may be only a fragment of its pathway. Arrows are two-way because the pipeline did not curate directions.

1. Chloroacetic acid halidohydrolase (MNXR9912_i), EC 3.8.1.10, 3.8.1.2, 3.8.1.3, 3.8.1.9
   H(+) + glycolate + Cl(-) <-> chloroacetate + H2O  (intracellular)
   Genes: ETAE_3031
   KEGG R05287